One subsystem of R_bromii_L263 (cumbof/muODE), a genome-scale metabolic model of an organism or community that the file does not name: 7 reactions and 2 genes.

1. L-Aspartate:2-oxoglutarate aminotransferase, EC 2.6.1.1, 2.6.1.57, 2.6.1.27
   2-Oxoglutarate + L-Aspartate ⇌ L-Glutamate + Oxaloacetate  (cytosol)
   Genes: NZ_DS480312_1_502 or NZ_DS480325_1_35

2. L-Phenylalanine:2-oxoglutarate aminotransferase, EC 2.6.1.1, 2.6.1.57, 2.6.1.27
   2-Oxoglutarate + L-Phenylalanine ⇌ L-Glutamate + Phenylpyruvate  (cytosol)
   Genes: NZ_DS480312_1_502 or NZ_DS480325_1_35

3. L-Tyrosine:2-oxoglutarate aminotransferase, EC 2.6.1.1, 2.6.1.57, 2.6.1.27
   2-Oxoglutarate + L-Tyrosine ⇌ L-Glutamate + p-hydroxyphenylpyruvate  (cytosol)
   Genes: NZ_DS480312_1_502 or NZ_DS480325_1_35

4. L-Cysteine:2-oxoglutarate aminotransferase, EC 2.6.1.1, 2.6.1.57, 2.6.1.27
   2-Oxoglutarate + L-Cysteine ⇌ L-Glutamate + Mercaptopyruvate  (cytosol)
   Genes: NZ_DS480312_1_502 or NZ_DS480325_1_35

5. L-Cysteate:2-oxoglutarate aminotransferase, EC 2.6.1.1, 2.6.1.57, 2.6.1.27
   2-Oxoglutarate + L-Cysteate ⇌ L-Glutamate + 3-Sulfopyruvate  (cytosol)
   Genes: NZ_DS480312_1_502 or NZ_DS480325_1_35

6. 3-Sulfino-L-alanine:2-oxoglutarate aminotransferase, EC 2.6.1.1, 2.6.1.57, 2.6.1.27
   2-Oxoglutarate + 3-Sulfinoalanine ⇌ L-Glutamate + 3-Sulfinopyruvate  (cytosol)
   Genes: NZ_DS480312_1_502 or NZ_DS480325_1_35

7. L-erythro-4-Hydroxyglutamate:2-oxoglutarate aminotransferase, EC 2.6.1.1, 2.6.1.57, 2.6.1.27
   2-Oxoglutarate + (2S,4R)-2-amino-4-hydroxypentanedioate ⇌ L-Glutamate + (2R)-2-hydroxy-4-oxopentanedioate  (cytosol)
   Genes: NZ_DS480312_1_502 or NZ_DS480325_1_35

Genes: NZ_DS480312_1_502, NZ_DS480325_1_35

Subsystem: (R)-cysteate degradation